Cardiolipin Biosynthesis CL(12:0/i-22:0/i-22:0/i-22:0) (SMP0665518)

Organism: Rattus norvegicus
Category: Metabolite Pathway / Metabolic
Propagated by homology from SMP0225006

Summary
Cardiolipin (CL) is an important component of the inner mitochondrial membrane where it constitutes about 20% of the total lipid composition. It is essential for the optimal function of numerous enzymes that are involved in mitochondrial energy metabolism (Wikipedia). Cardiolipin biosynthesis occurs mainly in the mitochondria, but there also exists an alternative synthesis route for CDP-diacylglycerol that takes place in the endoplasmic reticulum. This second route may supplement this pathway. All membrane-localized enzymes are coloured dark green in the image. First, dihydroxyacetone phosphate (or glycerone phosphate) from glycolysis is used by the cytosolic enzyme glycerol-3-phosphate dehydrogenase [NAD(+)] to synthesize sn-glycerol 3-phosphate. Second, the mitochondrial outer membrane enzyme glycerol-3-phosphate acyltransferase esterifies an acyl-group to the sn-1 position of sn-glycerol 3-phosphate to form 1-acyl-sn-glycerol 3-phosphate (lysophosphatidic acid or LPA). Third, the enzyme 1-acyl-sn-glycerol-3-phosphate acyltransferase converts LPA into phosphatidic acid (PA or 1,2-diacyl-sn-glycerol 3-phosphate) by esterifying an acyl-group to the sn-2 position of the glycerol backbone. PA is then transferred to the inner mitochondrial membrane to continue cardiolipin synthesis. Fourth, magnesium-dependent phosphatidate cytidylyltransferase catalyzes the conversion of PA into CDP-diacylglycerol. Fifth, CDP-diacylglycerol--glycerol-3-phosphate 3-phosphatidyltransferase synthesizes phosphatidylglycerophosphate (PGP). Sixth, phosphatidylglycerophosphatase and protein-tyrosine phosphatase dephosphorylates PGP to form phosphatidylglycerol (PG). Last, cardiolipin synthase catalyzes the synthesis of cardiolipin by transferring a phosphatidyl group from a second CDP-diacylglycerol to PG. It requires a divalent metal cation cofactor.

References
PMID 15057822, PMID 22673903, PMID 15489334, PMID 15632090